Alternate Carbon Metabolism in Clostridium pasteurianum GL11
Subsystem of EMBL GEMs Clostridium pasteurianum GL11, a genome-scale metabolic model of Clostridium pasteurianum GL11. It holds 75 reactions and 77 genes.
The model file names no subsystems; reactions are grouped by the subsystem or pathway that their identifiers have in BiGG, VMH, KEGG or MetaCyc, so a group may be only a fragment of its pathway.

- 5-Dehydro-D-gluconate + H+ + NADPH <=> D-Gluconate + NADP+ in the cytosol. 5-dehydro-D-gluconate reductase (EC 1.1.1.69), encoded by WP_066022427.1.
- Arbutin 6-phosphate + H2O => D-Glucose 6-phosphate + Hydroquinone in the cytosol. Arbutin 6-phosphate glucohydrolase (EC 3.2.1.86), encoded by WP_066019860.1 or WP_066023390.1.
- D-Glucose 1-phosphate <=> D-Glucose 6-phosphate in the cytosol. Phosphoglucomutase (EC 5.4.2.5), encoded by WP_066020526.1 or WP_066021126.1.
- Acetoacetate + Acetyl-CoA => Acetoacetyl-CoA + Acetate in the cytosol. Acetyl-CoA:acetoacetyl-CoA transferase (EC 2.8.3.8), encoded by WP_066022944.1 and WP_066022945.1.
- Methanol + NAD+ <=> Formaldehyde + H+ + NADH in the cytosol. Alcohol dehydrogenase (methanol) (EC 1.1.1.244), no gene assigned.
- D-Glyceraldehyde + H+ + NADH <=> Glycerol + NAD+ in the cytosol. Alcohol dehydrogenase (glycerol) (EC 1.1.1.72), encoded by WP_066019582.1.
- Glycerol + NAD+ => Dihydroxyacetone + H+ + NADH in the cytosol. Glycerol dehydrogenase (EC 1.1.1.6), encoded by WP_066022039.1.
- ATP + Glycerol => ADP + Glycerol 3-phosphate + H+ in the cytosol. Glycerol kinase (EC 2.7.1.30), encoded by WP_066022068.1.
- Glycerol 3-phosphate + NADP+ <=> Dihydroxyacetone phosphate + H+ + NADPH in the cytosol. Glycerol-3-phosphate dehydrogenase (NADP) (EC 1.1.1.94), encoded by WP_066019568.1.
- D-Tagatose 1,6-biphosphate <=> Dihydroxyacetone phosphate + Glyceraldehyde 3-phosphate in the cytosol. Tagatose-bisphosphate aldolase (EC 4.1.2.40), no gene assigned.
- Glycerol 3-phosphate + H2O => Glycerol + Phosphate in the cytosol. Glycerol-3-phosphatase (EC 3.1.3.21), encoded by WP_066020721.1.
- NAD+ + Butanol <=> Butanal + H+ + NADH in the cytosol. Alcohol dehydrogenase (butanol) (EC 1.1.1, 1.1.1.-), encoded by WP_066019582.1 or WP_066019972.1.
- H2O + NADP+ + Propanal => 2 H+ + NADPH + Propionate (n-C3:0) in the cytosol. Aldehyde dehydrogenase (propanal, NADP), encoded by WP_066020483.1.
- ADP + Propanoyl phosphate <=> ATP + Propionate (n-C3:0) in the cytosol. Propionate kinase (EC 2.7.2.15), encoded by WP_066019541.1.
- Allantoate + 2 H+ + 2 H2O => CO2 + 2 Ammonium + (-)-Ureidoglycolate in the cytosol. Allantoate amidohydrolase (EC 3.5.3.9), encoded by WP_066021719.1.
- D-Altronate => 2-Dehydro-3-deoxy-D-gluconate + H2O in the cytosol. Altronate hydrolase (EC 4.2.1.7), encoded by WP_066020192.1.
- 2-Dehydro-3-deoxy-D-gluconate + ATP => 2-Dehydro-3-deoxy-D-gluconate 6-phosphate + ADP + H+ in the cytosol. 2-dehydro-3-deoxygluconokinase (EC 2.7.1.45), encoded by WP_066020849.1 or WP_066022281.1.
- N-Acetyl-D-mannosamine + ATP => N-Acetyl-D-mannosamine 6-phosphate + ADP + H+ in the cytosol. N-acetyl-D-mannosamine kinase (EC 2.7.1.60), encoded by WP_066020065.1.
- N-Acetyl-D-mannosamine 6-phosphate <=> N-Acetyl-D-glucosamine 6-phosphate in the cytosol. N-acetylmannosamine 6-phosphate epimerase (EC 5.1.3.9), encoded by WP_066020702.1.
- N-Acetyl-D-glucosamine 6-phosphate + H2O => Acetate + D-Glucosamine 6-phosphate in the cytosol. N-acetylglucosamine-6-phosphate deacetylase (EC 3.5.1.25), encoded by WP_066020692.1.
- D-Glucosamine 6-phosphate + H2O => D-Fructose 6-phosphate + Ammonium in the cytosol. Glucosamine-6-phosphate deaminase (EC 3.5.99.6), encoded by WP_066020691.1 or WP_066022089.1.
- D-Fructose 6-phosphate + H2O => D-Fructose + Phosphate in the cytosol. D-fructose 6-phosphate phosphatase, encoded by WP_066020721.1.
- ATP + D-Fructose => ADP + D-Fructose 6-phosphate + H+ in the cytosol. Hexokinase (D-fructose:ATP) (EC 2.7.1.4), encoded by WP_066019698.1 or WP_066020461.1.
- D-Mannose 6-phosphate <=> D-Fructose 6-phosphate in the cytosol. Mannose-6-phosphate isomerase (EC 5.3.1.8), encoded by WP_066021899.1 or WP_066021978.1.
- D Arabinose <=> D-Ribulose in the cytosol. L-fucose isomerase (EC 5.3.1.3), encoded by WP_066022992.1.
- L-Arabinose <=> L-Ribulose in the cytosol. L-arabinose isomerase (EC 5.3.1.4), encoded by WP_066020277.1.
- ATP + L-Ribulose => ADP + H+ + L-Ribulose 5-phosphate in the cytosol. L-ribulokinase (L-ribulose) (EC 2.7.1.16), encoded by WP_066020279.1.
- L-Ribulose 5-phosphate <=> D-Xylulose 5-phosphate in the cytosol. L-ribulose-phosphate 4-epimerase (EC 5.1.3.4), encoded by WP_066020282.1.
- H2O + 6pgg c => D-Glucose 6-phosphate + D-Glucose in the cytosol. 6-phospho-beta-glucosidase, encoded by WP_066019860.1 or WP_066023390.1.
- Acetyl-CoA + Butyrate (n-C4:0) => Acetate + Butanoyl-CoA in the cytosol. Acetyl-CoA:butyrate-CoA transferase (EC 2.8.3.8), encoded by WP_066022944.1 and WP_066022945.1.
- H2O + Cyclic diguanosine monophosphate => H+ + 5-Phosphoguanylyl(3->5)guanosine in the cytosol. 3,5-cyclic-nucleotide phosphodiesterase, encoded by WP_066020390.1 or WP_066020486.1 or WP_066020766.1 or WP_066021287.1 or WP_066021858.1 or WP_066022355.1 or WP_066022497.1 or WP_081312537.1.
- H2O + Sucrose 6-phosphate => D-Fructose + D-Glucose 6-phosphate in the cytosol. Beta-fructofuranosidase (EC 3.2.1.26), encoded by WP_066019910.1 or WP_066020823.1 or WP_081312553.1.
- ATP + D-Fructose 1-phosphate => ADP + D-Fructose 1,6-bisphosphate + H+ in the cytosol. Fructose-1-phosphate kinase (EC 2.7.1.56), encoded by WP_066021016.1 or WP_066023211.1.
- H2O + Melibiose => D-Galactose + D-Glucose in the cytosol. A-galactosidase (melibiose) (EC 3.2.1.22), encoded by WP_066022061.1.
- ATP + D-Galactose <=> ADP + Alpha-D-Galactose 1-phosphate + H+ in the cytosol. Galactokinase (EC 2.7.1.6), encoded by WP_066021927.1.
- Alpha-D-Galactose 1-phosphate + UDPglucose <=> D-Glucose 1-phosphate + UDPgalactose in the cytosol. UDPglucose--hexose-1-phosphate uridylyltransferase (EC 2.7.7.12), encoded by WP_066022075.1.
- UDPglucose <=> UDPgalactose in the cytosol. UDPglucose 4-epimerase (EC 5.1.3.2), encoded by WP_066019433.1 or WP_066019805.1 or WP_066022569.1 or WP_066022697.1 or WP_081312603.1.
- D-Glucuronate <=> D-Fructuronate in the cytosol. Glucuronate isomerase (D-glucuronate) (EC 5.3.1.12), encoded by WP_066022060.1.
- D-Mannonate + NAD+ <=> D-Fructuronate + H+ + NADH in the cytosol. Mannonate oxidoreductase (EC 1.1.1.57), encoded by WP_066022562.1.
- D-Galacturonate <=> D-Tagaturonate in the cytosol. Glucuronate isomerase (D-galacturonate) (EC 5.3.1.12), encoded by WP_066022060.1.
- D-Altronate + NAD+ <=> H+ + NADH + D-Tagaturonate in the cytosol. Tagaturonate reductase (EC 1.1.1.58), encoded by WP_066020540.1.
- H+ + Hydroxypyruvate + NADH => (R)-Glycerate + NAD+ in the cytosol. Hydroxypyruvate reductase (NADH) (EC 1.1.1.81), encoded by WP_066020151.1 or WP_066021723.1 or WP_066021934.1.
- H+ + Hydroxypyruvate + NADPH => (R)-Glycerate + NADP+ in the cytosol. Hydroxypyruvate reductase (NADPH) (EC 1.1.1.81), encoded by WP_066020151.1.
- Acetyl-CoA + Hexanoate (n-C6:0) => Acetate + Hexanoyl-CoA (n-C6:0CoA) in the cytosol. Acetyl-CoA:hexanoate-CoA transferase (EC 2.8.3.8), encoded by WP_066022944.1 and WP_066022945.1.
- Myo-Inositol + NADP+ <=> H+ + NADPH + 2-Inosose in the cytosol. Ketoinositol reductase, no gene assigned.
- H2O + L-Lactaldehyde + NAD+ => 2 H+ + L-Lactate + NADH in the cytosol. Lactaldehyde dehydrogenase (EC 1.2.1.22), encoded by WP_066020483.1.
- H+ + L-Lactaldehyde + NADH <=> (S)-Propane-1,2-diol + NAD+ in the cytosol. Lacaldehyde reductase (S-propane-1,2-diol forming) (EC 1.1.1.77), encoded by WP_066019681.1.
- H2O + Maltoheptaose => D-Glucose + Maltohexaose in the cytosol. Maltodextrin glucosidase (maltoheptaose) (EC 3.2.1.20), encoded by WP_066022061.1 or WP_066022274.1.
- H2O + Maltohexaose => D-Glucose + Maltopentaose in the cytosol. Maltodextrin glucosidase (maltohexaose) (EC 3.2.1.20), encoded by WP_066022061.1 or WP_066022274.1.
- H2O + Maltopentaose => D-Glucose + Maltotetraose in the cytosol. Maltodextrin glucosidase (maltopentaose) (EC 3.2.1.74), encoded by WP_066022061.1 or WP_066022274.1.
- H2O + Maltotetraose => D-Glucose + Maltotriose in the cytosol. Maltodextrin glucosidase (maltotetraose), encoded by WP_066022061.1 or WP_066022274.1.
- H2O + Maltotriose => D-Glucose + Maltose in the cytosol. Maltodextrin glucosidase (maltotriose) (EC 3.2.1.20), encoded by WP_066022061.1 or WP_066022274.1.
- Trehalose <=> Maltose in the cytosol. Maltose trehalose isomerase (EC 5.4.99.16), encoded by WP_066020460.1.
- D-Mannonate => 2-Dehydro-3-deoxy-D-gluconate + H2O in the cytosol. D-mannonate hydrolyase (EC 4.2.1.8), encoded by WP_066022563.1.
- 2-Oxobutanoate + CoA => Formate + Propanoyl-CoA in the cytosol. 2-Oxobutanoate formate lyase (EC 2.3.1.54), encoded by WP_066023157.1 and WP_066023158.1.
- 2-Oxobutanoate + CoA + Ferredoxin (oxidized form 4:2) <=> CO2 + H+ + Propanoyl-CoA + Ferredoxin (reduced form 4:2) in the cytosol. Pyruvate synthase, no gene assigned.
- Phosphate + Propanoyl-CoA => CoA + Propanoyl phosphate in the cytosol. Phosphate acetyltransferase (EC 2.3.1.8), encoded by WP_066019542.1.
- ATP + CoA + Phenylacetic acid => AMP + Phenylacetyl-CoA + Diphosphate in the cytosol. Phenylacetate-CoA ligase (EC 6.2.1.30), encoded by WP_066022300.1.
- ATP + D-Tagatose 6-phosphate => ADP + H+ + D-Tagatose 1,6-biphosphate in the cytosol. Phosphofructokinase (EC 2.7.1.56), encoded by WP_066020726.1 or WP_066021922.1.
- 2-Phosphoglycolate + H2O => Glycolate + Phosphate in the cytosol. Phosphoglycolate phosphatase (EC 3.1.3.18), encoded by WP_066020618.1 or WP_066020831.1 or WP_066022131.1 or WP_066022695.1.
- D-Mannose 1-phosphate <=> D-Mannose 6-phosphate in the cytosol. Phosphomannomutase (EC 5.4.2.8), encoded by WP_066021899.1 or WP_066022566.1.
- H2O + D-Mannose 6-phosphate => D-Mannose + Phosphate in the cytosol. Mannose 6-phosphate phosphatase, encoded by WP_066020721.1.
- ATP + D-Mannose => ADP + H+ + D-Mannose 6-phosphate in the cytosol. Hexokinase (D-mannose:ATP) (EC 2.7.1.7), no gene assigned.
- Alpha-D-Ribose 1-phosphate <=> Alpha-D-Ribose 5-phosphate in the cytosol. Phosphopentomutase (EC 5.4.2, 5.4.2.2, 5.4.2.7), encoded by WP_066020492.1.
- H2O + Alpha-D-Ribose 5-phosphate => Phosphate + D-Ribose in the cytosol. Ribose 5-phosphate phosphatase, encoded by WP_066020721.1.
- ATP + D-Ribose => ADP + H+ + Alpha-D-Ribose 5-phosphate in the cytosol. Ribokinase (EC 2.7.1.15), no gene assigned.
- 2-Deoxy-D-ribose 1-phosphate <=> 2-Deoxy-D-ribose 5-phosphate in the cytosol. Phosphopentomutase 2 (deoxyribose) (EC 5.4.2.7), encoded by WP_066020492.1.
- 2-Deoxy-D-ribose 5-phosphate => Acetaldehyde + Glyceraldehyde 3-phosphate in the cytosol. Deoxyribose-phosphate aldolase (EC 4.1.2.4), encoded by WP_066020487.1.
- Acetaldehyde + H2O + NAD+ => Acetate + 2 H+ + NADH in the cytosol. Aldehyde dehydrogenase (acetaldehyde, NAD) (EC 1.2.1.5), encoded by WP_066020483.1.
- Acetaldehyde + H2O + NADP+ => Acetate + 2 H+ + NADPH in the cytosol. Aldehyde dehydrogenase (acetaldehyde, NADP) (EC 1.2.1.5), encoded by WP_066020483.1.
- H2O + Sucrose => D-Fructose + D-Glucose in the cytosol. Sucrose hydrolyzing enzyme (EC 3.2.1.48), encoded by WP_066019910.1 or WP_081312553.1.
- H2O + Alpha,alpha'-Trehalose 6-phosphate => D-Glucose 6-phosphate + D-Glucose in the cytosol. Trehalose-6-phosphate hydrolase (EC 3.2.1.93), encoded by WP_066020460.1.
- H2O + Trehalose => 2 D-Glucose in the periplasm. Alpha,alpha-trehalase (periplasm) (EC 3.2.1.28), no gene assigned.
- D-Xylose <=> D-Xylulose in the cytosol. Xylose isomerase (EC 5.3.1.5), no gene assigned.
- ATP + D-Xylulose => ADP + H+ + D-Xylulose 5-phosphate in the cytosol. Xylulokinase (EC 2.7.1.17), encoded by WP_066020072.1.